EMBL GEMs Megasphaera genomosp type 1 str 28L: Nucleotide Salvage Pathway
Organism: Megasphaera genomosp type 1 str 28L
82 reactions and 32 genes.
The model file names no subsystems; reactions are grouped by the subsystem or pathway that their identifiers have in BiGG, VMH, KEGG or MetaCyc, so a group may be only a fragment of its pathway.

reaction | equation | compartment | EC | gene rule | PMID
Adenylate kinase | AMP + ATP ⇌ 2 ADP | cytosol | 2.7.4.3 | WP_009369636.1 | -
Adentylate kinase (GTP) | AMP + GTP ⇌ ADP + GDP | cytosol | 2.7.4.4 | WP_009369636.1 | -
Ap4A synthetase | 2 ATP + H+ → P1,P4-Bis(5'-adenosyl) tetraphosphate + Diphosphate | cytosol | 2.7.7 | WP_009381474.1 | -
Ap4A hydrolase | P1,P4-Bis(5'-adenosyl) tetraphosphate + H2O → 2 ADP + 2 H+ | cytosol | 3.6.1.41 | - | -
ATP amine hydrolysis (spontaneous) | ATP + H+ + H2O → ITP + Ammonium | cytosol | 3.5.4.18 | none (spontaneous) | -
Adentylate kinase (ITP) | AMP + ITP ⇌ ADP + IDP | cytosol | - | WP_009369636.1 | -
Nucleoside-triphosphatase (ITP) | H2O + ITP → H+ + IDP + Phosphate | cytosol | 3.6.1.5 | WP_009381372.1 | -
Nucleoside triphosphate pyrophosphorylase (itp) | H2O + ITP → H+ + IMP + Diphosphate | cytosol | 3.6.1.8 | WP_007390858.1 or WP_009369966.1 | -
5'-nucleotidase (IMP) | H2O + IMP → Inosine + Phosphate | cytosol | 3.1.3.5 | WP_009369430.1 | -
Purine-nucleoside phosphorylase (Inosine) | Inosine + Phosphate ⇌ Hypoxanthine + Alpha-D-Ribose 1-phosphate | cytosol | 2.4.2.15 | WP_007390347.1 | -
Hypoxanthine phosphoribosyltransferase (Hypoxanthine) | Hypoxanthine + 5-Phospho-alpha-D-ribose 1-diphosphate → IMP + Diphosphate | cytosol | 2.4.2.8 | WP_007391418.1 | -
Purine-nucleoside phosphorylase (Deoxyinosine) | Deoxyinosine + Phosphate ⇌ 2-Deoxy-D-ribose 1-phosphate + Hypoxanthine | cytosol | 2.4.2.4 | WP_007390347.1 | -
Deoxyuridine phosphorylase | Deoxyuridine + Phosphate ⇌ 2-Deoxy-D-ribose 1-phosphate + Uracil | cytosol | 2.4.2.4 | WP_009369735.1 | -
Purine-nucleoside phosphorylase (Deoxyadenosine) | Deoxyadenosine + Phosphate ⇌ 2-Deoxy-D-ribose 1-phosphate + Adenine | cytosol | 2.4.2.1 | WP_007390347.1 | -
Purine-nucleoside phosphorylase (Deoxyguanosine) | Deoxyguanosine + Phosphate ⇌ 2-Deoxy-D-ribose 1-phosphate + Guanine | cytosol | 2.4.2.4 | WP_007390347.1 | -
Thymidine phosphorylase | Phosphate + Thymidine ⇌ 2-Deoxy-D-ribose 1-phosphate + Thymine | cytosol | 2.4.2.4 | WP_009369735.1 | -
Guanine phosphoribosyltransferase | Guanine + 5-Phospho-alpha-D-ribose 1-diphosphate → GMP + Diphosphate | cytosol | 2.4.2.8 | WP_007391418.1 | -
Guanylate kinase (GMP:ATP) | ATP + GMP ⇌ ADP + GDP | cytosol | 2.7.4.8 | WP_009381365.1 | -
5'-nucleotidase (GMP) | GMP + H2O → Guanosine + Phosphate | cytosol | 3.1.3.5 | WP_009369430.1 | -
Purine-nucleoside phosphorylase (Guanosine) | Guanosine + Phosphate ⇌ Guanine + Alpha-D-Ribose 1-phosphate | cytosol | 2.4.2.15 | WP_007390347.1 | -
Purine-nucleoside phosphorylase (Adenosine) | Adenosine + Phosphate ⇌ Adenine + Alpha-D-Ribose 1-phosphate | cytosol | 2.4.2.1 | WP_007390347.1 | -
Adenine deaminase | Adenine + H+ + H2O → Hypoxanthine + Ammonium | cytosol | 3.5.4.2 | WP_007390584.1 | -
Purine-nucleoside phosphorylase (Xanthosine) | Phosphate + Xanthosine ⇌ Alpha-D-Ribose 1-phosphate + Xanthine | cytosol | 2.4.2.1 | WP_007390347.1 | -
Pyrimidine-nucleoside phosphorylase (uracil) | Phosphate + Uridine ⇌ Alpha-D-Ribose 1-phosphate + Uracil | cytosol | 2.4.2.3 | WP_009369735.1 | -
Uracil phosphoribosyltransferase | 5-Phospho-alpha-D-ribose 1-diphosphate + Uracil → Diphosphate + UMP | cytosol | 2.4.2.9 | WP_007391406.1 or WP_007391623.1 | -
5'-nucleotidase (UMP) | H2O + UMP → Phosphate + Uridine | cytosol | 3.1.3.5 | WP_009369430.1 | -
Uridine kinase  ATPUridine | ATP + Uridine → ADP + H+ + UMP | cytosol | 2.7.1.48 | WP_009381513.1 | -
UMP kinase | ATP + UMP ⇌ ADP + UDP | cytosol | 2.7.4.4 | WP_007390511.1 or WP_009369870.1 | -
Uridine kinase (GTP:Uridine) | GTP + Uridine → GDP + H+ + UMP | cytosol | 2.7.1.48 | WP_009381513.1 | -
Xanthine phosphoribosyltransferase | 5-Phospho-alpha-D-ribose 1-diphosphate + Xanthine → Diphosphate + Xanthosine 5'-phosphate | cytosol | 2.4.2.8 | WP_009369562.1 | -
5'-nucleotidase (XMP) | H2O + Xanthosine 5'-phosphate → Phosphate + Xanthosine | cytosol | 3.1.3.5 | WP_009369430.1 | -
Cytosine deaminase | Cytosine + H+ + H2O → Ammonium + Uracil | cytosol | 3.5.4.1 | WP_007390702.1 | -
Cytidylate kinase (CMP) | ATP + CMP ⇌ ADP + CDP | cytosol | 2.7.4.25 | WP_009369870.1 | -
Ribonucleoside-diphosphate reductase (CDP) | CDP + Reduced thioredoxin → DCDP + H2O + Oxidized thioredoxin | cytosol | 1.17.4.1 | WP_007391648.1 | -
Cytidylate kinase (dCMP) | ATP + DCMP ⇌ ADP + DCDP | cytosol | 2.7.4.25 | WP_009369870.1 | -
Diguanylate cyclase | 2 GTP → 2 Diphosphate + Cyclic diguanosine monophosphate | cytosol | - | WP_007391203.1 or WP_009369902.1 | -
GTP amine hydrolysis (spontaneous) | GTP + H+ + H2O → Ammonium + XTP | cytosol | - | none (spontaneous) | -
Nucleoside triphosphate pyrophosphorylase (xtp) | H2O + XTP → H+ + Diphosphate + Xanthosine 5'-phosphate | cytosol | 3.6.1.66 | WP_007390858.1 | -
Linear diguanylate phosphodiesterase | H2O + 5-Phosphoguanylyl(3->5)guanosine → 2 GMP + H+ | cytosol | - | - | -
Nicotinate-nucleotide adenylyltransferase | ATP + H+ + Nicotinate D-ribonucleotide ⇌ Deamino-NAD+ + Diphosphate | cytosol | 2.7.7.18 | WP_007390823.1 | -
5'-nucleotidase (CMP) | CMP + H2O → Cytidine + Phosphate | cytosol | 3.1.3.91 | WP_009369430.1 | -
Cytidine deaminase | Cytidine + H+ + H2O → Ammonium + Uridine | cytosol | 3.5.4.5 | WP_007391815.1 | -
Cytidine kinase (GTP) | Cytidine + GTP → CMP + GDP + H+ | cytosol | 2.7.1.48 | WP_009381513.1 | -
5'-nucleotidase (AMP) | AMP + H2O → Adenosine + Phosphate | cytosol | 3.1.3.5 | WP_009369430.1 | -
Adenosine kinase | Adenosine + ATP → ADP + AMP + H+ | cytosol | 2.7.1.74 | WP_009369636.1 | -
Nucleoside-triphosphatase (GTP) | GTP + H2O → GDP + H+ + Phosphate | cytosol | 3.6.5.6 | WP_009381372.1 | -
Nucleoside-triphosphatase (CTP) | CTP + H2O → CDP + H+ + Phosphate | cytosol | 3.6.1.5 | WP_009381372.1 | -
Nucleoside triphosphate pyrophosphorylase (gtp) | GTP + H2O → GMP + H+ + Diphosphate | cytosol | 3.6.1.8 | WP_009369966.1 | -
Nucleoside triphosphate pyrophosphorylase (ctp) | CTP + H2O → CMP + H+ + Diphosphate | cytosol | 3.6.1.8 | WP_007391693.1 or WP_009369966.1 | -
Nucleoside triphosphate pyrophosphorylase (atp) | ATP + H2O → AMP + H+ + Diphosphate | cytosol | 3.6.1.8 | WP_009369966.1 | -
Pyruvate kinase(2) | H+ + Phosphoenolpyruvate + UDP → Pyruvate + UTP | cytosol | 2.7.1.40 | - | -
Nucleoside triphosphate pyrophosphorylase (utp) | H2O + UTP → H+ + Diphosphate + UMP | cytosol | 3.6.1.8 | WP_009369966.1 | -
Ribonucleoside triphosphate reductase  UTP | Reduced thioredoxin + UTP → DUTP + H2O + Oxidized thioredoxin | cytosol | 1.17.4.2 | WP_007391294.1 | -
DUTP diphosphatase | DUTP + H2O → DUMP + H+ + Diphosphate | cytosol | 3.6.1.23 | WP_007391838.1 | -
5'-nucleotidase (dUMP) | DUMP + H2O → Deoxyuridine + Phosphate | cytosol | 3.1.3.89 | WP_007391245.1 or WP_009369430.1 | -
Thymidylate synthase | DUMP + 5,10-Methylenetetrahydrofolate → 7,8-Dihydrofolate + DTMP | cytosol | 2.1.1.45 | WP_009369948.1 | -
DTMP kinase | ATP + DTMP ⇌ ADP + DTDP | cytosol | 2.7.4.9 | WP_007391557.1 | -
Nucleoside-diphosphate kinase (ATP:dTDP) | ATP + DTDP ⇌ ADP + DTTP | cytosol | 2.7.4.6 | - | -
Nucleoside triphosphate pyrophosphorylase (dttp) | DTTP + H2O → DTMP + H+ + Diphosphate | cytosol | 3.6.1.19 | WP_009369966.1 | -
5'-nucleotidase (dTMP) | DTMP + H2O → Phosphate + Thymidine | cytosol | 3.1.3.89 | WP_007391245.1 or WP_009369430.1 | -
Uridylate kinase (dUMP) | ATP + DUMP ⇌ ADP + DUDP | cytosol | 2.7.4.9 | WP_007390511.1 or WP_009369870.1 | -
Ribonucleoside-diphosphate reductase (ADP) | ADP + Reduced thioredoxin → DADP + H2O + Oxidized thioredoxin | cytosol | 1.17.4.1 | WP_007391648.1 | -
Deoxyadenylate kinase | ATP + DAMP ⇌ ADP + DADP | cytosol | 2.7.4.3 | WP_009369636.1 or WP_009369893.1 | -
Ribonucleoside-diphosphate reductase (GDP) | GDP + Reduced thioredoxin → DGDP + H2O + Oxidized thioredoxin | cytosol | 1.17.4.1 | WP_007391648.1 | -
Deoxyguanylate kinase (dGMP:ATP) | ATP + DGMP ⇌ ADP + DGDP | cytosol | 2.7.4.8 | WP_009381365.1 | -
Nucleoside-diphosphate kinase (ATP:dGDP) | ATP + DGDP ⇌ ADP + DGTP | cytosol | 2.7.4.6 | - | -
Nucleoside triphosphate pyrophosphorylase (dgtp) | DGTP + H2O → DGMP + H+ + Diphosphate | cytosol | 3.6.1.19 | WP_009369966.1 | -
5'-nucleotidase (dGMP) | DGMP + H2O → Deoxyguanosine + Phosphate | cytosol | 3.1.3.89 | WP_007391245.1 or WP_009369430.1 | -
Nucleoside triphosphate tripolyhydrolase | DGTP + H2O → Deoxyguanosine + Inorganic triphosphate | cytosol | 3.1.5.1 | WP_007390409.1 | -
Ribonucleoside-diphosphate reductase (UDP) | Reduced thioredoxin + UDP → DUDP + H2O + Oxidized thioredoxin | cytosol | 1.17.4.1 | WP_007391648.1 | -
Ribonucleoside triphosphate reductase  ATP | ATP + Reduced thioredoxin → DATP + H2O + Oxidized thioredoxin | cytosol | 1.17.4.2 | WP_007391294.1 | -
DATP amine hydrolysis (spontaneous) | DATP + H+ + H2O → DITP + Ammonium | cytosol | - | none (spontaneous) | -
Nucleoside triphosphate pyrophosphorylase (ditp) | DITP + H2O → DIMP + H+ + Diphosphate | cytosol | 3.6.1.66 | WP_007390858.1 or WP_009369966.1 | -
5'-nucleotidase (dIMP) | DIMP + H2O → Deoxyinosine + Phosphate | cytosol | - | WP_007391245.1 or WP_009369430.1 | -
Nucleoside triphosphate pyrophosphorylase (datp) | DATP + H2O → DAMP + H+ + Diphosphate | cytosol | 3.6.1.19 | WP_009369966.1 | -
5'-nucleotidase (dAMP) | DAMP + H2O → Deoxyadenosine + Phosphate | cytosol | 3.1.3.89 | WP_007391245.1 or WP_009369430.1 | -
Ribonucleoside triphosphate reductase  GTP | GTP + Reduced thioredoxin → DGTP + H2O + Oxidized thioredoxin | cytosol | 1.17.4.2 | WP_007391294.1 | -
Ribonucleoside triphosphate reductase  CTP | CTP + Reduced thioredoxin → DCTP + H2O + Oxidized thioredoxin | cytosol | 1.17.4.2 | WP_007391294.1 | -
DCTP deaminase | DCTP + H+ + H2O → DUTP + Ammonium | cytosol | 3.5.4.13 | WP_007391358.1 | -
Nucleoside triphosphate pyrophosphorylase (dctp) | DCTP + H2O → DCMP + H+ + Diphosphate | cytosol | 3.6.1.65 | WP_007391693.1 or WP_009369966.1 | -
5'-nucleotidase (dCMP) | DCMP + H2O → Deoxycytidine + Phosphate | cytosol | 3.1.3.89 | WP_007391245.1 or WP_009369430.1 | -
Deoxycytidine deaminase | Deoxycytidine + H+ + H2O → Deoxyuridine + Ammonium | cytosol | 3.5.4.5 | WP_007391815.1 | -